A KEGG organism pathway
Organism: Wolbachia endosymbiont of Aedes aegypti (Prokaryotes > Bacteria > Alphaproteobacteria > Wolbachia)
Projected from a reference pathway through KEGG orthologs, so not all of it need apply to this organism.

## Reactions
  D-Alanine => D-Alanyl-D-alanine. ATP + 2 D-Alanine <=> ADP + Orthophosphate + D-Alanyl-D-alanine (R01150, EC 6.3.2.4). Catalysed by D-alanine-D-alanine ligase: L0Z57_00470.
  D-Glutamine => D-Glutamate. D-Glutamine + H2O <=> D-Glutamate + Ammonia (R01579, EC 3.5.1.2). Catalysed by phosphoribosylformylglycinamidine synthase subunit PurQ / glutaminase: L0Z57_05075.
  D-Glutamate => UDP-N-acetylmuramoyl-L-alanyl-D-glutamate. ATP + UDP-N-acetylmuramoyl-L-alanine + D-Glutamate <=> ADP + Orthophosphate + UDP-N-acetylmuramoyl-L-alanyl-D-glutamate (R02783, EC 6.3.2.9). Catalysed by UDP-N-acetylmuramoylalanine--D-glutamate ligase: L0Z57_04185.
  LL-2,6-Diaminoheptanedioate <=> meso-2,6-Diaminoheptanedioate (R02735, EC 5.1.1.7). Catalysed by diaminopimelate epimerase: dapF (L0Z57_05995).

This pathway is D-Amino acid metabolism - Wolbachia endosymbiont of Aedes aegypti.
KEGG pathway weg00470
Class: Metabolism > Metabolism of other amino acids
